reduced_model_S35 (LewisLabUCSD/iCHO3K): TRANSPORT, EXTRACELLULAR (part 6 of 6)
Organism: an organism or community that the file does not name
938 reactions and 202 genes.

794. L-phenylalanine transport in via sodium symport
   sodium [extracellular space] + l-phenylalanine [extracellular space] → l-phenylalanine [cytosol] + sodium [cytosol]
   Genes: Slc38a2

795. L-phenylalanine transport via diffusion (extracellular to cytosol)
   l-phenylalanine [extracellular space] ⇌ l-phenylalanine [cytosol]
   Genes: Slc16a10 or Slc43a2 or Slc43a1

796. Amino Acid-Polyamine-Organocation (Apc) Tcdb:2.A.3.8.1
   l-tyrosine [cytosol] + l-phenylalanine [extracellular space] ⇌ l-phenylalanine [cytosol] + l-tyrosine [extracellular space]
   Genes: Slc7a5

797. Amino Acid-Polyamine-Organocation (Apc) Tcdb:2.A.3.8.1
   l-valine [cytosol] + l-phenylalanine [extracellular space] ⇌ l-phenylalanine [cytosol] + l-valine [extracellular space]
   Genes: Slc7a5

798. Amino Acid-Polyamine-Organocation (Apc) Tcdb:2.A.3.8.1
   l-threonine [cytosol] + l-phenylalanine [extracellular space] ⇌ l-phenylalanine [cytosol] + l-threonine [extracellular space]
   Genes: Slc7a5

799. Y+LAT2 Utilized transport
   l-phenylalanine [cytosol] + sodium [extracellular space] + l-serine [extracellular space] → l-serine [cytosol] + sodium [cytosol] + l-phenylalanine [extracellular space]
   Genes: Slc7a6 and Slc3a2

800. Y+LAT2 Utilized transport
   l-serine [cytosol] + sodium [extracellular space] + l-phenylalanine [extracellular space] → l-phenylalanine [cytosol] + sodium [cytosol] + l-serine [extracellular space]
   Genes: Slc7a6 and Slc3a2

801. Y+LAT2 Utilized transport
   l-phenylalanine [cytosol] + sodium [extracellular space] + l-tryptophan [extracellular space] → l-tryptophan [cytosol] + sodium [cytosol] + l-phenylalanine [extracellular space]
   Genes: Slc7a6 and Slc3a2

802. Y+LAT2 Utilized transport
   l-tryptophan [cytosol] + sodium [extracellular space] + l-phenylalanine [extracellular space] → l-phenylalanine [cytosol] + sodium [cytosol] + l-tryptophan [extracellular space]
   Genes: Slc7a6 and Slc3a2

803. Y+LAT2 Utilized transport
   l-phenylalanine [cytosol] + sodium [extracellular space] + l-tyrosine [extracellular space] → l-tyrosine [cytosol] + sodium [cytosol] + l-phenylalanine [extracellular space]
   Genes: Slc7a6 and Slc3a2

804. Y+LAT2 Utilized transport
   l-tyrosine [cytosol] + sodium [extracellular space] + l-phenylalanine [extracellular space] → l-phenylalanine [cytosol] + sodium [cytosol] + l-tyrosine [extracellular space]
   Genes: Slc7a6 and Slc3a2

805. Y+LAT2 Utilized transport
   l-phenylalanine [cytosol] + sodium [extracellular space] + l-proline [extracellular space] → l-proline [cytosol] + sodium [cytosol] + l-phenylalanine [extracellular space]
   Genes: Slc7a6 and Slc3a2

806. Y+LAT2 Utilized transport
   l-proline [cytosol] + sodium [extracellular space] + l-phenylalanine [extracellular space] → l-phenylalanine [cytosol] + sodium [cytosol] + l-proline [extracellular space]
   Genes: Slc7a6 and Slc3a2

807. Y+LAT2 Utilized transport
   l-phenylalanine [cytosol] + sodium [extracellular space] + l-valine [extracellular space] → l-valine [cytosol] + sodium [cytosol] + l-phenylalanine [extracellular space]
   Genes: Slc7a6 and Slc3a2

808. Y+LAT2 Utilized transport
   l-valine [cytosol] + sodium [extracellular space] + l-phenylalanine [extracellular space] → l-phenylalanine [cytosol] + sodium [cytosol] + l-valine [extracellular space]
   Genes: Slc7a6 and Slc3a2

809. Y+LAT2 Utilized transport
   l-phenylalanine [cytosol] + sodium [extracellular space] + l-threonine [extracellular space] → l-threonine [cytosol] + sodium [cytosol] + l-phenylalanine [extracellular space]
   Genes: Slc7a6 and Slc3a2

810. Y+LAT2 Utilized transport
   l-threonine [cytosol] + sodium [extracellular space] + l-phenylalanine [extracellular space] → l-phenylalanine [cytosol] + sodium [cytosol] + l-threonine [extracellular space]
   Genes: Slc7a6 and Slc3a2

811. Amino Acid-Polyamine-Organocation (APC) TCDB:2.A.3.8.1
   l-threonine [cytosol] + l-tryptophan [extracellular space] ⇌ l-tryptophan [cytosol] + l-threonine [extracellular space]
   Genes: Slc7a5

812. Amino Acid-Polyamine-Organocation (APC) TCDB:2.A.3.8.1
   l-threonine [cytosol] + l-tyrosine [extracellular space] ⇌ l-tyrosine [cytosol] + l-threonine [extracellular space]
   Genes: Slc7a5

813. Amino Acid-Polyamine-Organocation (APC) TCDB:2.A.3.8.1
   l-threonine [cytosol] + l-proline [extracellular space] ⇌ l-proline [cytosol] + l-threonine [extracellular space]
   Genes: Slc7a5 and Slc3a2

814. Amino Acid-Polyamine-Organocation (APC) TCDB:2.A.3.8.1
   l-proline [cytosol] + l-tyrosine [extracellular space] ⇌ l-tyrosine [cytosol] + l-proline [extracellular space]
   Genes: Slc7a5

815. Amino Acid-Polyamine-Organocation (APC) TCDB:2.A.3.8.1
   l-valine [cytosol] + l-proline [extracellular space] ⇌ l-proline [cytosol] + l-valine [extracellular space]
   Genes: Slc7a5 and Slc3a2

816. Y+LAT2 Utilized transport
   l-proline [cytosol] + sodium [extracellular space] + l-serine [extracellular space] → l-serine [cytosol] + sodium [cytosol] + l-proline [extracellular space]
   Genes: Slc7a6 and Slc3a2

817. Y+LAT2 Utilized transport
   l-serine [cytosol] + sodium [extracellular space] + l-proline [extracellular space] → l-proline [cytosol] + sodium [cytosol] + l-serine [extracellular space]
   Genes: Slc7a6 and Slc3a2

818. Y+LAT2 Utilized transport
   l-proline [cytosol] + sodium [extracellular space] + l-tryptophan [extracellular space] → l-tryptophan [cytosol] + sodium [cytosol] + l-proline [extracellular space]
   Genes: Slc7a6 and Slc3a2

819. Y+LAT2 Utilized transport
   l-tryptophan [cytosol] + sodium [extracellular space] + l-proline [extracellular space] → l-proline [cytosol] + sodium [cytosol] + l-tryptophan [extracellular space]
   Genes: Slc7a6 and Slc3a2

820. Y+LAT2 Utilized transport
   l-proline [cytosol] + sodium [extracellular space] + l-tyrosine [extracellular space] → l-tyrosine [cytosol] + sodium [cytosol] + l-proline [extracellular space]
   Genes: Slc7a6 and Slc3a2

821. Y+LAT2 Utilized transport
   l-tyrosine [cytosol] + sodium [extracellular space] + l-proline [extracellular space] → l-proline [cytosol] + sodium [cytosol] + l-tyrosine [extracellular space]
   Genes: Slc7a6 and Slc3a2

822. Y+LAT2 Utilized transport
   l-proline [cytosol] + sodium [extracellular space] + l-valine [extracellular space] → l-valine [cytosol] + sodium [cytosol] + l-proline [extracellular space]
   Genes: Slc7a6 and Slc3a2

823. Y+LAT2 Utilized transport
   l-valine [cytosol] + sodium [extracellular space] + l-proline [extracellular space] → l-proline [cytosol] + sodium [cytosol] + l-valine [extracellular space]
   Genes: Slc7a6 and Slc3a2

824. Y+LAT2 Utilized transport
   l-proline [cytosol] + sodium [extracellular space] + l-threonine [extracellular space] → l-threonine [cytosol] + sodium [cytosol] + l-proline [extracellular space]
   Genes: Slc7a6 and Slc3a2

825. Y+LAT2 Utilized transport
   l-threonine [cytosol] + sodium [extracellular space] + l-proline [extracellular space] → l-proline [cytosol] + sodium [cytosol] + l-threonine [extracellular space]
   Genes: Slc7a6 and Slc3a2

826. Amino Acid-Polyamine-Organocation (APC) TCDB:2.A.3.8.15
   l-proline [cytosol] + l-lysinium(1+) [extracellular space] → l-lysinium(1+) [cytosol] + l-proline [extracellular space]
   Genes: (Slc7a6 or Slc7a9) and Slc3a2

827. Y+LAT2 Utilized transport
   l-lysinium(1+) [cytosol] + sodium [extracellular space] + l-valine [extracellular space] → l-valine [cytosol] + sodium [cytosol] + l-lysinium(1+) [extracellular space]
   Genes: Slc7a6 and Slc3a2

828. Amino Acid-Polyamine-Organocation (APC) TCDB:2.A.3.8.15
   l-valine [cytosol] + l-lysinium(1+) [extracellular space] → l-lysinium(1+) [cytosol] + l-valine [extracellular space]
   Genes: (Slc7a6 or Slc7a9) and Slc3a2

829. Y+LAT2 Utilized transport
   l-lysinium(1+) [cytosol] + sodium [extracellular space] + l-threonine [extracellular space] → l-threonine [cytosol] + sodium [cytosol] + l-lysinium(1+) [extracellular space]
   Genes: Slc7a6 and Slc3a2

830. Amino Acid-Polyamine-Organocation (APC) TCDB:2.A.3.8.15
   l-threonine [cytosol] + l-lysinium(1+) [extracellular space] → l-lysinium(1+) [cytosol] + l-threonine [extracellular space]
   Genes: (Slc7a6 or Slc7a9) and Slc3a2

831. Amino Acid-Polyamine-Organocation (APC) TCDB:2.A.3.8.1
   l-threonine [cytosol] + l-valine [extracellular space] ⇌ l-valine [cytosol] + l-threonine [extracellular space]
   Genes: Slc7a5 and Slc3a2

832. Y+LAT2 Utilized transport
   l-tryptophan [cytosol] + sodium [extracellular space] + l-threonine [extracellular space] → l-threonine [cytosol] + sodium [cytosol] + l-tryptophan [extracellular space]
   Genes: Slc7a6 and Slc3a2

833. Y+LAT2 Utilized transport
   l-threonine [cytosol] + sodium [extracellular space] + l-tryptophan [extracellular space] → l-tryptophan [cytosol] + sodium [cytosol] + l-threonine [extracellular space]
   Genes: Slc7a6 and Slc3a2

834. Y+LAT2 Utilized transport
   l-tyrosine [cytosol] + sodium [extracellular space] + l-threonine [extracellular space] → l-threonine [cytosol] + sodium [cytosol] + l-tyrosine [extracellular space]
   Genes: Slc7a6 and Slc3a2

835. Y+LAT2 Utilized transport
   l-threonine [cytosol] + sodium [extracellular space] + l-tyrosine [extracellular space] → l-tyrosine [cytosol] + sodium [cytosol] + l-threonine [extracellular space]
   Genes: Slc7a6 and Slc3a2

836. Y+LAT2 Utilized transport
   l-valine [cytosol] + sodium [extracellular space] + l-threonine [extracellular space] → l-threonine [cytosol] + sodium [cytosol] + l-valine [extracellular space]
   Genes: Slc7a6 and Slc3a2

837. Y+LAT2 Utilized transport
   l-threonine [cytosol] + sodium [extracellular space] + l-valine [extracellular space] → l-valine [cytosol] + sodium [cytosol] + l-threonine [extracellular space]
   Genes: Slc7a6 and Slc3a2

838. L-valine transport via diffusion (extracellular to cytosol)
   l-valine [extracellular space] ⇌ l-valine [cytosol]
   Genes: Slc43a1 or Slc43a2

839. Amino Acid-Polyamine-Organocation (APC) TCDB:2.A.3.8.1
   l-valine [cytosol] + l-serine [extracellular space] ⇌ l-serine [cytosol] + l-valine [extracellular space]
   Genes: Slc7a5

840. Y+LAT2 Utilized transport
   l-serine [cytosol] + sodium [extracellular space] + l-tryptophan [extracellular space] → l-tryptophan [cytosol] + sodium [cytosol] + l-serine [extracellular space]
   Genes: Slc7a6 and Slc3a2

841. Y+LAT2 Utilized transport
   l-tryptophan [cytosol] + sodium [extracellular space] + l-serine [extracellular space] → l-serine [cytosol] + sodium [cytosol] + l-tryptophan [extracellular space]
   Genes: Slc7a6 and Slc3a2

842. Y+LAT2 Utilized transport
   l-serine [cytosol] + sodium [extracellular space] + l-tyrosine [extracellular space] → l-tyrosine [cytosol] + sodium [cytosol] + l-serine [extracellular space]
   Genes: Slc7a6 and Slc3a2

843. Y+LAT2 Utilized transport
   l-tyrosine [cytosol] + sodium [extracellular space] + l-serine [extracellular space] → l-serine [cytosol] + sodium [cytosol] + l-tyrosine [extracellular space]
   Genes: Slc7a6 and Slc3a2

844. Y+LAT2 Utilized transport
   l-serine [cytosol] + sodium [extracellular space] + l-valine [extracellular space] → l-valine [cytosol] + sodium [cytosol] + l-serine [extracellular space]
   Genes: Slc7a6 and Slc3a2

845. Y+LAT2 Utilized transport
   l-valine [cytosol] + sodium [extracellular space] + l-serine [extracellular space] → l-serine [cytosol] + sodium [cytosol] + l-valine [extracellular space]
   Genes: Slc7a6 and Slc3a2

846. Amino Acid-Polyamine-Organocation (APC) TCDB:2.A.3.8.1
   l-valine [cytosol] + l-tryptophan [extracellular space] ⇌ l-tryptophan [cytosol] + l-valine [extracellular space]
   Genes: Slc7a5

847. Amino Acid-Polyamine-Organocation (APC) TCDB:2.A.3.8.1
   l-tyrosine [cytosol] + l-tryptophan [extracellular space] ⇌ l-tryptophan [cytosol] + l-tyrosine [extracellular space]
   Genes: Slc7a5

848. Y+LAT2 Utilized transport
   l-tryptophan [cytosol] + sodium [extracellular space] + l-tyrosine [extracellular space] → l-tyrosine [cytosol] + sodium [cytosol] + l-tryptophan [extracellular space]
   Genes: Slc7a6 and Slc3a2

849. Y+LAT2 Utilized transport
   l-tyrosine [cytosol] + sodium [extracellular space] + l-tryptophan [extracellular space] → l-tryptophan [cytosol] + sodium [cytosol] + l-tyrosine [extracellular space]
   Genes: Slc7a6 and Slc3a2

850. Y+LAT2 Utilized transport
   l-tryptophan [cytosol] + sodium [extracellular space] + l-valine [extracellular space] → l-valine [cytosol] + sodium [cytosol] + l-tryptophan [extracellular space]
   Genes: Slc7a6 and Slc3a2

851. Y+LAT2 Utilized transport
   l-valine [cytosol] + sodium [extracellular space] + l-tryptophan [extracellular space] → l-tryptophan [cytosol] + sodium [cytosol] + l-valine [extracellular space]
   Genes: Slc7a6 and Slc3a2

852. Amino Acid-Polyamine-Organocation (APC) TCDB:2.A.3.8.1
   l-valine [cytosol] + l-tyrosine [extracellular space] ⇌ l-tyrosine [cytosol] + l-valine [extracellular space]
   Genes: Slc7a5

853. Y+LAT2 Utilized transport
   l-tyrosine [cytosol] + sodium [extracellular space] + l-valine [extracellular space] → l-valine [cytosol] + sodium [cytosol] + l-tyrosine [extracellular space]
   Genes: Slc7a6 and Slc3a2

854. Y+LAT2 Utilized transport
   l-valine [cytosol] + sodium [extracellular space] + l-tyrosine [extracellular space] → l-tyrosine [cytosol] + sodium [cytosol] + l-valine [extracellular space]
   Genes: Slc7a6 and Slc3a2

855. Amino Acid-Polyamine-Organocation (APC) TCDB:2.A.3.8.15
   l-valine [cytosol] + l-argininium(1+) [extracellular space] → l-argininium(1+) [cytosol] + l-valine [extracellular space]
   Genes: (Slc7a6 or Slc7a9) and Slc3a2

856. Amino Acid-Polyamine-Organocation (APC) TCDB:2.A.3.8.15
   l-threonine [cytosol] + l-argininium(1+) [extracellular space] → l-argininium(1+) [cytosol] + l-threonine [extracellular space]
   Genes: (Slc7a6 or Slc7a9) and Slc3a2

857. Amino Acid-Polyamine-Organocation (APC) TCDB:2.A.3.8.15
   ornithine [extracellular space] + l-homoserine [cytosol] → ornithine [cytosol] + l-homoserine [extracellular space]
   Genes: (Slc7a6 or Slc7a9) and Slc3a2

858. calcium (Ca+2) transport out via proton antiport (periplasm)
   H+ [extracellular space] + calcium [cytosol] → H+ [cytosol] + calcium [extracellular space]
   Genes: Letm1

859. Na+/Ca2+-NH4+ exchange
   ammonium [extracellular space] + 4 sodium [cytosol] + calcium [extracellular space] ⇌ ammonium [cytosol] + 4 sodium [extracellular space] + calcium [cytosol]
   Genes: Slc24a1 or Slc24a2 or Slc24a3 or Slc24a4 or Slc24a5

860. Ca ATPase
   atp c10h12n5o13p3 [cytosol] + h2o [cytosol] + 2 calcium [cytosol] → phosphate [cytosol] + H+ [extracellular space] + adp c10h12n5o10p2 [cytosol] + 2 calcium [extracellular space]
   Genes: Atp2b2 or Atp2b4 or Atp2b1 or Atp2b3

861. Coprostanol ABC bile acid transporter
   atp c10h12n5o13p3 [cytosol] + h2o [cytosol] + coprostanol [cytosol] → H+ [cytosol] + phosphate [cytosol] + adp c10h12n5o10p2 [cytosol] + coprostanol [extracellular space]
   Genes: Abcc3 or Abcb11 or Abcc2 or Abcc4

862. Coprostanol transport via sodium cotransport
   2 sodium [extracellular space] + coprostanol [extracellular space] → 2 sodium [cytosol] + coprostanol [cytosol]
   Genes: Slc10a1 or Slc10a2

863. Copper transport (uniport)
   copper [extracellular space] → copper [cytosol]
   Genes: Slc31a2 or Slc31a1

864. Copper ATPase, golgi
   atp c10h12n5o13p3 [cytosol] + h2o [cytosol] + copper [cytosol] → phosphate [cytosol] + H+ [extracellular space] + adp c10h12n5o10p2 [cytosol] + copper [extracellular space]
   Genes: Atp7a or Atp7b

865. fatty acid transport via diffusion
   eicosatetranoic acid [extracellular space] ⇌ eicosatetranoic acid [cytosol]
   Genes: Slc27a1 or Slc27a2 or Slc27a3 or Slc27a4 or Slc27a5 or Slc27a6

866. HMR 0359
   atp c10h12n5o13p3 [cytosol] + h2o [cytosol] + eicosatetranoic acid [cytosol] → H+ [cytosol] + phosphate [cytosol] + adp c10h12n5o10p2 [cytosol] + eicosatetranoic acid [extracellular space]
   Genes: Abca1

867. fatty acid transport via diffusion
   elaidic acid [extracellular space] ⇌ elaidic acid [cytosol]
   Genes: Slc27a1 or Slc27a2 or Slc27a3 or Slc27a4 or Slc27a5 or Slc27a6

868. ATP-binding Cassette (ABC) TCDB:3.A.1.211.1
   atp c10h12n5o13p3 [cytosol] + h2o [cytosol] + elaidic acid [cytosol] → H+ [cytosol] + phosphate [cytosol] + adp c10h12n5o10p2 [cytosol] + elaidic acid [extracellular space]
   Genes: Abca1

869. fatty acid electroneutral transport
   sodium [cytosol] + nervonic acid [cytosol] ⇌ sodium [extracellular space] + nervonic acid [extracellular space]
   Genes: Slc27a3 or Slc27a4 or Slc27a1 or Slc27a2 or Slc27a5 or Slc27a6

870. Transport of 15-Tetracosenoate, Diffusion
   atp c10h12n5o13p3 [cytosol] + h2o [cytosol] + nervonic acid [extracellular space] → H+ [cytosol] + phosphate [cytosol] + adp c10h12n5o10p2 [cytosol] + nervonic acid [cytosol]
   Genes: Slc27a1 or Slc27a2 or Slc27a3 or Slc27a4 or Slc27a5 or Slc27a6

871. Transport of Bile Acid, Sulfochenodeoxycholate, Active Transport
   atp c10h12n5o13p3 [cytosol] + h2o [cytosol] + sulfochenodeoxycholate [cytosol] → H+ [cytosol] + phosphate [cytosol] + adp c10h12n5o10p2 [cytosol] + sulfochenodeoxycholate [extracellular space]
   Genes: Abcc3 or Abcc4 or Abcc2 or Abcg2

872. Glycoside-Pentoside-Hexuronide (GPH):Cation Symporter TCDB:2.A.28.1.1
   2 sodium [extracellular space] + sulfochenodeoxycholate [extracellular space] → 2 sodium [cytosol] + sulfochenodeoxycholate [cytosol]
   Genes: Slc10a1

873. HMR 0191
   tridecanoic acid [extracellular space] ⇌ tridecanoic acid [cytosol]
   Genes: Slc27a6 or Fabp3 or Slc27a1 or Cd36 or Slc27a3 or LOC100754451 or Fabp1 or Fabp7 or Fabp5 or Slc27a4 or Fabp6 or Fabp4 or Fabp12 or Fabp9

874. HMR 0194
   atp c10h12n5o13p3 [cytosol] + h2o [cytosol] + tridecanoic acid [cytosol] → H+ [cytosol] + phosphate [cytosol] + adp c10h12n5o10p2 [cytosol] + tridecanoic acid [extracellular space]
   Genes: Abca1

875. HMR 0203
   7z-tetradecenoic acid [extracellular space] ⇌ 7z-tetradecenoic acid [cytosol]
   Genes: Slc27a6 or Fabp3 or Slc27a1 or Cd36 or Slc27a3 or LOC100754451 or Fabp1 or Fabp7 or Fabp5 or Slc27a4 or Fabp6 or Fabp4 or Fabp12 or Fabp9

876. HMR 0207
   atp c10h12n5o13p3 [cytosol] + h2o [cytosol] + 7z-tetradecenoic acid [cytosol] → H+ [cytosol] + phosphate [cytosol] + adp c10h12n5o10p2 [cytosol] + 7z-tetradecenoic acid [extracellular space]
   Genes: Abca1

877. HMR 0208
   5z-tetradecenoic acid [extracellular space] ⇌ 5z-tetradecenoic acid [cytosol]
   Genes: Slc27a6 or Fabp3 or Slc27a1 or Cd36 or Slc27a3 or LOC100754451 or Fabp1 or Fabp7 or Fabp5 or Slc27a4 or Fabp6 or Fabp4 or Fabp12 or Fabp9

878. HMR 0211
   atp c10h12n5o13p3 [cytosol] + h2o [cytosol] + 5z-tetradecenoic acid [cytosol] → H+ [cytosol] + phosphate [cytosol] + adp c10h12n5o10p2 [cytosol] + 5z-tetradecenoic acid [extracellular space]
   Genes: Abca1

879. HMR 0232
   7z-hexadecenoic acid [extracellular space] ⇌ 7z-hexadecenoic acid [cytosol]
   Genes: Slc27a6 or Fabp3 or Slc27a1 or Cd36 or Slc27a3 or LOC100754451 or Fabp1 or Fabp7 or Fabp5 or Slc27a4 or Fabp6 or Fabp4 or Fabp12 or Fabp9

880. HMR 0235
   atp c10h12n5o13p3 [cytosol] + h2o [cytosol] + 7z-hexadecenoic acid [cytosol] → H+ [cytosol] + phosphate [cytosol] + adp c10h12n5o10p2 [cytosol] + 7z-hexadecenoic acid [extracellular space]
   Genes: Abca1

881. HMR 0240
   10z-heptadecenoic acid [extracellular space] ⇌ 10z-heptadecenoic acid [cytosol]
   Genes: Slc27a6 or Fabp3 or Slc27a1 or Cd36 or Slc27a3 or LOC100754451 or Fabp1 or Fabp7 or Fabp5 or Slc27a4 or Fabp6 or Fabp4 or Fabp12 or Fabp9

882. HMR 0243
   atp c10h12n5o13p3 [cytosol] + h2o [cytosol] + 10z-heptadecenoic acid [cytosol] → H+ [cytosol] + phosphate [cytosol] + adp c10h12n5o10p2 [cytosol] + 10z-heptadecenoic acid [extracellular space]
   Genes: Abca1

883. HMR 0244
   9z-heptadecenoic acid [extracellular space] ⇌ 9z-heptadecenoic acid [cytosol]
   Genes: Slc27a6 or Fabp3 or Slc27a1 or Cd36 or Slc27a3 or LOC100754451 or Fabp1 or Fabp7 or Fabp5 or Slc27a4 or Fabp6 or Fabp4 or Fabp12 or Fabp9

884. HMR 0247
   atp c10h12n5o13p3 [cytosol] + h2o [cytosol] + 9z-heptadecenoic acid [cytosol] → H+ [cytosol] + phosphate [cytosol] + adp c10h12n5o10p2 [cytosol] + 9z-heptadecenoic acid [extracellular space]
   Genes: Abca1

885. HMR 0254
   13z-octadecenoic acid [extracellular space] ⇌ 13z-octadecenoic acid [cytosol]
   Genes: Slc27a6 or Fabp3 or Slc27a1 or Cd36 or Slc27a3 or LOC100754451 or Fabp1 or Fabp7 or Fabp5 or Slc27a4 or Fabp6 or Fabp4 or Fabp12 or Fabp9

886. HMR 0257
   atp c10h12n5o13p3 [cytosol] + h2o [cytosol] + 13z-octadecenoic acid [cytosol] → H+ [cytosol] + phosphate [cytosol] + adp c10h12n5o10p2 [cytosol] + 13z-octadecenoic acid [extracellular space]
   Genes: Abca1

887. HMR 0270
   7z-octadecenoic acid [extracellular space] ⇌ 7z-octadecenoic acid [cytosol]
   Genes: Slc27a6 or Fabp3 or Slc27a1 or Cd36 or Slc27a3 or LOC100754451 or Fabp1 or Fabp7 or Fabp5 or Slc27a4 or Fabp6 or Fabp4 or Fabp12 or Fabp9

888. HMR 0273
   atp c10h12n5o13p3 [cytosol] + h2o [cytosol] + 7z-octadecenoic acid [cytosol] → H+ [cytosol] + phosphate [cytosol] + adp c10h12n5o10p2 [cytosol] + 7z-octadecenoic acid [extracellular space]
   Genes: Abca1

889. HMR 0278
   nonadecanoic acid [extracellular space] ⇌ nonadecanoic acid [cytosol]
   Genes: Slc27a6 or Fabp3 or Slc27a1 or Cd36 or Slc27a3 or LOC100754451 or Fabp1 or Fabp7 or Fabp5 or Slc27a4 or Fabp6 or Fabp4 or Fabp12 or Fabp9

890. HMR 0281
   atp c10h12n5o13p3 [cytosol] + h2o [cytosol] + nonadecanoic acid [cytosol] → H+ [cytosol] + phosphate [cytosol] + adp c10h12n5o10p2 [cytosol] + nonadecanoic acid [extracellular space]
   Genes: Abca1

891. HMR 0288
   13z-eicosenoic acid [extracellular space] ⇌ 13z-eicosenoic acid [cytosol]
   Genes: Slc27a6 or Fabp3 or Slc27a1 or Cd36 or Slc27a3 or LOC100754451 or Fabp1 or Fabp7 or Fabp5 or Slc27a4 or Fabp6 or Fabp4 or Fabp12 or Fabp9

892. HMR 0291
   atp c10h12n5o13p3 [cytosol] + h2o [cytosol] + 13z-eicosenoic acid [cytosol] → H+ [cytosol] + phosphate [cytosol] + adp c10h12n5o10p2 [cytosol] + 13z-eicosenoic acid [extracellular space]
   Genes: Abca1

893. HMR 0296
   9z-eicosenoic acid [extracellular space] ⇌ 9z-eicosenoic acid [cytosol]
   Genes: Slc27a6 or Fabp3 or Slc27a1 or Cd36 or Slc27a3 or LOC100754451 or Fabp1 or Fabp7 or Fabp5 or Slc27a4 or Fabp6 or Fabp4 or Fabp12 or Fabp9

894. HMR 0299
   atp c10h12n5o13p3 [cytosol] + h2o [cytosol] + 9z-eicosenoic acid [cytosol] → H+ [cytosol] + phosphate [cytosol] + adp c10h12n5o10p2 [cytosol] + 9z-eicosenoic acid [extracellular space]
   Genes: Abca1

895. HMR 0300
   8z,11z-eicosadienoic acid [extracellular space] ⇌ 8z,11z-eicosadienoic acid [cytosol]
   Genes: Slc27a6 or Fabp3 or Slc27a1 or Cd36 or Slc27a3 or LOC100754451 or Fabp1 or Fabp7 or Fabp5 or Slc27a4 or Fabp6 or Fabp4 or Fabp12 or Fabp9

896. HMR 0303
   atp c10h12n5o13p3 [cytosol] + h2o [cytosol] + 8z,11z-eicosadienoic acid [cytosol] → H+ [cytosol] + phosphate [cytosol] + adp c10h12n5o10p2 [cytosol] + 8z,11z-eicosadienoic acid [extracellular space]
   Genes: Abca1

897. HMR 0304
   5z,8z,11z-eicosatrienoic acid [extracellular space] ⇌ 5z,8z,11z-eicosatrienoic acid [cytosol]
   Genes: Slc27a6 or Fabp3 or Slc27a1 or Cd36 or Slc27a3 or LOC100754451 or Fabp1 or Fabp7 or Fabp5 or Slc27a4 or Fabp6 or Fabp4 or Fabp12 or Fabp9

898. HMR 0307
   atp c10h12n5o13p3 [cytosol] + h2o [cytosol] + 5z,8z,11z-eicosatrienoic acid [cytosol] → H+ [cytosol] + phosphate [cytosol] + adp c10h12n5o10p2 [cytosol] + 5z,8z,11z-eicosatrienoic acid [extracellular space]
   Genes: Abca1

899. HMR 0308
   heneicosanoic acid [extracellular space] ⇌ heneicosanoic acid [cytosol]
   Genes: Slc27a6 or Fabp3 or Slc27a1 or Cd36 or Slc27a3 or LOC100754451 or Fabp1 or Fabp7 or Fabp5 or Slc27a4 or Fabp6 or Fabp4 or Fabp12 or Fabp9

900. HMR 0311
   atp c10h12n5o13p3 [cytosol] + h2o [cytosol] + heneicosanoic acid [cytosol] → H+ [cytosol] + phosphate [cytosol] + adp c10h12n5o10p2 [cytosol] + heneicosanoic acid [extracellular space]
   Genes: Abca1

901. HMR 0322
   11z-docosenoic acid [extracellular space] ⇌ 11z-docosenoic acid [cytosol]
   Genes: Slc27a6 or Fabp3 or Slc27a1 or Cd36 or Slc27a3 or LOC100754451 or Fabp1 or Fabp7 or Fabp5 or Slc27a4 or Fabp6 or Fabp4 or Fabp12 or Fabp9

902. HMR 0325
   atp c10h12n5o13p3 [cytosol] + h2o [cytosol] + 11z-docosenoic acid [cytosol] → H+ [cytosol] + phosphate [cytosol] + adp c10h12n5o10p2 [cytosol] + 11z-docosenoic acid [extracellular space]
   Genes: Abca1

903. HMR 0326
   tricosanoic acid [extracellular space] ⇌ tricosanoic acid [cytosol]
   Genes: Slc27a6 or Fabp3 or Slc27a1 or Cd36 or Slc27a3 or LOC100754451 or Fabp1 or Fabp7 or Fabp5 or Slc27a4 or Fabp6 or Fabp4 or Fabp12 or Fabp9

904. HMR 0329
   atp c10h12n5o13p3 [cytosol] + h2o [cytosol] + tricosanoic acid [cytosol] → H+ [cytosol] + phosphate [cytosol] + adp c10h12n5o10p2 [cytosol] + tricosanoic acid [extracellular space]
   Genes: Abca1

905. HMR 0344
   17z-hexacosenoic acid [extracellular space] ⇌ 17z-hexacosenoic acid [cytosol]
   Genes: Slc27a6 or Fabp3 or Slc27a1 or Cd36 or Slc27a3 or LOC100754451 or Fabp1 or Fabp7 or Fabp5 or Slc27a4 or Fabp6 or Fabp4 or Fabp12 or Fabp9

906. HMR 0347
   atp c10h12n5o13p3 [cytosol] + h2o [cytosol] + 17z-hexacosenoic acid [cytosol] → H+ [cytosol] + phosphate [cytosol] + adp c10h12n5o10p2 [cytosol] + 17z-hexacosenoic acid [extracellular space]
   Genes: Abca1

907. HMR 0380
   11z,14z,17z-eicosatrienoic acid [extracellular space] ⇌ 11z,14z,17z-eicosatrienoic acid [cytosol]
   Genes: Slc27a6 or Fabp3 or Slc27a1 or Cd36 or Slc27a3 or LOC100754451 or Fabp1 or Fabp7 or Fabp5 or Slc27a4 or Fabp6 or Fabp4 or Fabp12 or Fabp9

908. HMR 0383
   atp c10h12n5o13p3 [cytosol] + h2o [cytosol] + 11z,14z,17z-eicosatrienoic acid [cytosol] → H+ [cytosol] + phosphate [cytosol] + adp c10h12n5o10p2 [cytosol] + 11z,14z,17z-eicosatrienoic acid [extracellular space]
   Genes: Abca1

909. HMR 0384
   13z,16z,19z-docosatrienoic acid [extracellular space] ⇌ 13z,16z,19z-docosatrienoic acid [cytosol]
   Genes: Slc27a6 or Fabp3 or Slc27a1 or Cd36 or Slc27a3 or LOC100754451 or Fabp1 or Fabp7 or Fabp5 or Slc27a4 or Fabp6 or Fabp4 or Fabp12 or Fabp9

910. HMR 0387
   atp c10h12n5o13p3 [cytosol] + h2o [cytosol] + 13z,16z,19z-docosatrienoic acid [cytosol] → H+ [cytosol] + phosphate [cytosol] + adp c10h12n5o10p2 [cytosol] + 13z,16z,19z-docosatrienoic acid [extracellular space]
   Genes: Abca1

911. HMR 0388
   10z,13z,16z,19z-docosatetraenoic acid [extracellular space] ⇌ 10z,13z,16z,19z-docosatetraenoic acid [cytosol]
   Genes: Slc27a6 or Fabp3 or Slc27a1 or Cd36 or Slc27a3 or LOC100754451 or Fabp1 or Fabp7 or Fabp5 or Slc27a4 or Fabp6 or Fabp4 or Fabp12 or Fabp9

912. HMR 0391
   atp c10h12n5o13p3 [cytosol] + h2o [cytosol] + 10z,13z,16z,19z-docosatetraenoic acid [cytosol] → H+ [cytosol] + phosphate [cytosol] + adp c10h12n5o10p2 [cytosol] + 10z,13z,16z,19z-docosatetraenoic acid [extracellular space]
   Genes: Abca1

913. HMR 0392
   12z,15z,18z,21z-tetracosatetraenoic acid [extracellular space] ⇌ 12z,15z,18z,21z-tetracosatetraenoic acid [cytosol]
   Genes: Slc27a6 or Fabp3 or Slc27a1 or Cd36 or Slc27a3 or LOC100754451 or Fabp1 or Fabp7 or Fabp5 or Slc27a4 or Fabp6 or Fabp4 or Fabp12 or Fabp9

914. HMR 0395
   atp c10h12n5o13p3 [cytosol] + h2o [cytosol] + 12z,15z,18z,21z-tetracosatetraenoic acid [cytosol] → H+ [cytosol] + phosphate [cytosol] + adp c10h12n5o10p2 [cytosol] + 12z,15z,18z,21z-tetracosatetraenoic acid [extracellular space]
   Genes: Abca1

915. HMR 0428
   11z,14z-eicosadienoic acid [extracellular space] ⇌ 11z,14z-eicosadienoic acid [cytosol]
   Genes: Slc27a6 or Fabp3 or Slc27a1 or Cd36 or Slc27a3 or LOC100754451 or Fabp1 or Fabp7 or Fabp5 or Slc27a4 or Fabp6 or Fabp4 or Fabp12 or Fabp9

916. HMR 0431
   atp c10h12n5o13p3 [cytosol] + h2o [cytosol] + 11z,14z-eicosadienoic acid [cytosol] → H+ [cytosol] + phosphate [cytosol] + adp c10h12n5o10p2 [cytosol] + 11z,14z-eicosadienoic acid [extracellular space]
   Genes: Abca1

917. HMR 0432
   13z,16z-docosadienoic acid [extracellular space] ⇌ 13z,16z-docosadienoic acid [cytosol]
   Genes: Slc27a6 or Fabp3 or Slc27a1 or Cd36 or Slc27a3 or LOC100754451 or Fabp1 or Fabp7 or Fabp5 or Slc27a4 or Fabp6 or Fabp4 or Fabp12 or Fabp9

918. HMR 0435
   atp c10h12n5o13p3 [cytosol] + h2o [cytosol] + 13z,16z-docosadienoic acid [cytosol] → H+ [cytosol] + phosphate [cytosol] + adp c10h12n5o10p2 [cytosol] + 13z,16z-docosadienoic acid [extracellular space]
   Genes: Abca1

919. HMR 0436
   10z,13z,16z-docosatriynoic acid [extracellular space] ⇌ 10z,13z,16z-docosatriynoic acid [cytosol]
   Genes: Slc27a6 or Fabp3 or Slc27a1 or Cd36 or Slc27a3 or LOC100754451 or Fabp1 or Fabp7 or Fabp5 or Slc27a4 or Fabp6 or Fabp4 or Fabp12 or Fabp9

920. HMR 0439
   atp c10h12n5o13p3 [cytosol] + h2o [cytosol] + 10z,13z,16z-docosatriynoic acid [cytosol] → H+ [cytosol] + phosphate [cytosol] + adp c10h12n5o10p2 [cytosol] + 10z,13z,16z-docosatriynoic acid [extracellular space]
   Genes: Abca1

921. Isochenodeoxycholic acid ABC bile acid transporter
   atp c10h12n5o13p3 [cytosol] + h2o [cytosol] + isochenodeoxycholic acid; 3beta,7alpha-dihydroxy-5beta-cholanic acid [cytosol] → H+ [cytosol] + phosphate [cytosol] + adp c10h12n5o10p2 [cytosol] + isochenodeoxycholic acid; 3beta,7alpha-dihydroxy-5beta-cholanic acid [extracellular space]
   Genes: Abcc3 or Abcb11 or Abcc2 or Abcc4

922. Isochenodeoxycholic acid transport via sodium cotransport
   2 sodium [extracellular space] + isochenodeoxycholic acid; 3beta,7alpha-dihydroxy-5beta-cholanic acid [extracellular space] → 2 sodium [cytosol] + isochenodeoxycholic acid; 3beta,7alpha-dihydroxy-5beta-cholanic acid [cytosol]
   Genes: Slc10a1 or Slc10a2

923. Isocholic acid ABC bile acid transporter
   atp c10h12n5o13p3 [cytosol] + h2o [cytosol] + isochenodeoxycholic acid; 3beta,7alpha,12alpha-trihydroxy-5beta-cholanic acid [cytosol] → H+ [cytosol] + phosphate [cytosol] + adp c10h12n5o10p2 [cytosol] + isochenodeoxycholic acid; 3beta,7alpha,12alpha-trihydroxy-5beta-cholanic acid [extracellular space]
   Genes: Abcc3 or Abcb11 or Abcc2 or Abcc4

924. Isocholic acid transport via sodium cotransport
   2 sodium [extracellular space] + isochenodeoxycholic acid; 3beta,7alpha,12alpha-trihydroxy-5beta-cholanic acid [extracellular space] → 2 sodium [cytosol] + isochenodeoxycholic acid; 3beta,7alpha,12alpha-trihydroxy-5beta-cholanic acid [cytosol]
   Genes: Slc10a1 or Slc10a2

925. Mg influx via ion channel
   magnesium [extracellular space] → magnesium [cytosol]
   Genes: Trpm6 or Trpm7

926. magnesium efflux, sodium dependent
   sodium [extracellular space] + magnesium [cytosol] → sodium [cytosol] + magnesium [extracellular space]
   Genes: Slc41a1

927. Transport by Pcft into the cell
   H+ [extracellular space] + 5,10-methylenetetrahydrofolate [extracellular space] → H+ [cytosol] + 5,10-methylenetetrahydrofolate [cytosol]
   Genes: Slc46a1

928. Transport by ABCa11 into Extracellular Space
   atp c10h12n5o13p3 [cytosol] + h2o [cytosol] + 5,10-methylenetetrahydrofolate [cytosol] → H+ [cytosol] + phosphate [cytosol] + adp c10h12n5o10p2 [cytosol] + 5,10-methylenetetrahydrofolate [extracellular space]
   Genes: Abcc1 or Abcc2 or Abcc5 or Abcg2

929. Release of Heme into the Blood
   protoheme c34h30fen4o4 [cytosol] → protoheme c34h30fen4o4 [extracellular space]
   Genes: Slc46a1 or Flvcr1

930. heme transport
   protoheme c34h30fen4o4 [extracellular space] ⇌ protoheme c34h30fen4o4 [cytosol]
   Genes: Slc46a1 or Lrp1 or Slc48a1 or Flvcr1

931. phosphatidylserine flippase
   atp c10h12n5o13p3 [cytosol] + h2o [cytosol] + phosphatidylserine [extracellular space] → H+ [cytosol] + phosphate [cytosol] + adp c10h12n5o10p2 [cytosol] + phosphatidylserine [cytosol]
   Genes: Atp8a1 or Atp10a

932. Phosphatidylserine Transport by ABCa1
   atp c10h12n5o13p3 [cytosol] + h2o [cytosol] + phosphatidylserine [cytosol] → H+ [cytosol] + phosphate [cytosol] + adp c10h12n5o10p2 [cytosol] + phosphatidylserine [extracellular space]
   Genes: Abca1

933. Extracellular Transport of Sphingomyeline, Active Transport
   atp c10h12n5o13p3 [cytosol] + h2o [cytosol] + sphingomyelin betaine [cytosol] → H+ [cytosol] + phosphate [cytosol] + adp c10h12n5o10p2 [cytosol] + sphingomyelin betaine [extracellular space]
   Genes: Abcb1 or Abcc1

934. SameRxns124
   sphingomyelin betaine [extracellular space] ⇌ sphingomyelin betaine [cytosol]

935. Ursocholic acid ABC bile acid transporter
   atp c10h12n5o13p3 [cytosol] + h2o [cytosol] + ursocholic acid; 3alpha,7beta,12alpha-trihydroxy-5beta-cholan-24-oic acid; 3alpha,7beta,12alpha-trihydroxy-5beta-cholanic acid; 7beta-hydroxyisocholic acid; 7-epicholic acid [cytosol] → H+ [cytosol] + phosphate [cytosol] + adp c10h12n5o10p2 [cytosol] + ursocholic acid; 3alpha,7beta,12alpha-trihydroxy-5beta-cholan-24-oic acid; 3alpha,7beta,12alpha-trihydroxy-5beta-cholanic acid; 7beta-hydroxyisocholic acid; 7-epicholic acid [extracellular space]
   Genes: Abcc3 or Abcb11 or Abcc2 or Abcc4

936. Ursocholic acid transport via sodium cotransport
   2 sodium [extracellular space] + ursocholic acid; 3alpha,7beta,12alpha-trihydroxy-5beta-cholan-24-oic acid; 3alpha,7beta,12alpha-trihydroxy-5beta-cholanic acid; 7beta-hydroxyisocholic acid; 7-epicholic acid [extracellular space] → 2 sodium [cytosol] + ursocholic acid; 3alpha,7beta,12alpha-trihydroxy-5beta-cholan-24-oic acid; 3alpha,7beta,12alpha-trihydroxy-5beta-cholanic acid; 7beta-hydroxyisocholic acid; 7-epicholic acid [cytosol]
   Genes: Slc10a1 or Slc10a2

937. Zinc (Zn2+)-Iron (Fe2+) Permease (ZIP), TCDB:2.A.55.2.3
   H+ [extracellular space] + zinc [extracellular space] → H+ [cytosol] + zinc [cytosol]
   Genes: Slc39a12 or Slc39a4 or Slc30a8 or Slc30a10 or Slc39a13 or Slc39a8 or Slc39a14 or Slc11a1 or Slc39a9 or Slc39a6 or Slc39a5 or Slc39a3 or Slc39a11 or Slc39a10 or Slc39a1 or Slc30a9

938. Zinc extracellular transport
   zinc [cytosol] → zinc [extracellular space]
   Genes: Slc30a4 or Slc30a1